One subsystem of Path2Models BMID000000142634, a genome-scale metabolic model of Lactobacillus johnsonii DPC 6026: 11 reactions and 9 genes.
The model assigns no subsystems; reactions are grouped by the KEGG pathway of their KEGG reaction, so a group may be only a fragment of its pathway. Arrows are two-way because the pipeline did not curate directions.

1. D-fructose-1,6-bisphosphate D-glyceraldehyde-3-phosphate-lyase (glycerone-phosphate-forming), EC 4.1.2.13
   D-fructofuranose 1,6-bisphosphate(4-) <-> D-glyceraldehyde 3-phosphate + glycerone phosphate  (intracellular)
   Genes: LJP_0507

2. D-glyceraldehyde-3-phosphate:NAD+ oxidoreductase (phosphorylating), EC 1.2.1.12, 1.2.1.13, 1.2.1.59
   H(+) + NADH(2-) + 3-phosphonato-D-glyceroyl phosphate(4-) <-> D-glyceraldehyde 3-phosphate + NAD(+) + phosphate  (intracellular)
   Genes: LJP_1280c

3. D-glyceraldehyde-3-phosphate aldose-ketose-isomerase, EC 5.3.1.1
   glycerone phosphate <-> D-glyceraldehyde 3-phosphate  (intracellular)
   Genes: LJP_1278c

4. D-glyceraldehyde-3-phosphate:NADP+ oxidoreductase (phosphorylating), EC 1.2.1.13, 1.2.1.59
   H(+) + 3-phosphonato-D-glyceroyl phosphate(4-) + NADPH <-> NADP(+) + D-glyceraldehyde 3-phosphate + phosphate  (intracellular)
   Genes: LJP_1280c

5. Sedoheptulose 1,7-bisphosphate D-glyceraldehyde-3-phosphate-lyase, EC 4.1.2.-, 4.1.2.13
   D-erythrose 4-phosphate(2-) + glycerone phosphate <-> sedoheptulose 1,7-bisphosphate(4-)  (intracellular)
   Genes: LJP_0507

6. ATP:3-phospho-D-glycerate 1-phosphotransferase, EC 2.7.2.3
   3-phosphonato-D-glyceroyl phosphate(4-) + ADP <-> 3-phospho-D-glycerate + ATP  (intracellular)
   Genes: LJP_1279c

7. D-Ribulose-5-phosphate 3-epimerase, EC 5.1.3.1
   D-xylulose 5-phosphate(2-) <-> D-ribulose 5-phosphate(2-)  (intracellular)
   Genes: LJP_0685

8. D-ribose-5-phosphate aldose-ketose-isomerase, EC 5.3.1.20, 5.3.1.6
   D-ribulose 5-phosphate(2-) <-> D-ribose 5-phosphate  (intracellular)
   Genes: LJP_0605

9. D-Fructose-1,6-bisphosphate 1-phosphohydrolase, EC 3.1.3.11
   H2O + D-fructofuranose 1,6-bisphosphate(4-) <-> beta-D-fructofuranose 6-phosphate(2-) + phosphate  (intracellular)
   Genes: LJP_1085c

10. ATP:oxaloacetate carboxy-lyase (transphosphorylating;phosphoenolpyruvate-forming), EC 4.1.1.49
   CO(2) + ADP + phosphoenolpyruvate <-> ATP + oxaloacetate  (intracellular)
   Genes: LJP_0155 or LJP_0907c

11. phosphate:oxaloacetate carboxy-lyase (adding phosphate;phosphoenolpyruvate-forming), EC 4.1.1.31
   H(+) + oxaloacetate + phosphate <-> CO(2) + H2O + phosphoenolpyruvate  (intracellular)
   Genes: LJP_0907c or LJP_0155

Genes: LJP_0507, LJP_1280c, LJP_1278c, LJP_1279c, LJP_0155, LJP_0907c, LJP_0605, LJP_0685, LJP_1085c

Subsystem: Carbon fixation in photosynthetic organisms